A KEGG organism pathway
Organism: Periweissella cryptocerci (Prokaryotes > Bacteria > Bacilli > Periweissella)
Projected from a reference pathway through KEGG orthologs, so not all of it need apply to this organism.
Only part of this genome's gene assignments is listed here. (part 1 of 4)

Reaction sequence 1:
Step 1: Acetyl-[acyl-carrier protein] + Malonyl-[acyl-carrier protein] <=> Acetoacetyl-[acp]. Acetyl-[acyl-carrier protein] + Malonyl-[acyl-carrier protein] <=> Acetoacetyl-[acp] + CO2 + Acyl-carrier protein (R04355, EC 2.3.1.179). Catalysed by 3-oxoacyl-[acyl-carrier-protein] synthase II: fabF (EQG49_01160).
Step 2: Acetoacetyl-[acp] <=> (3R)-3-Hydroxybutanoyl-[acyl-carrier protein]. (3R)-3-Hydroxybutanoyl-[acyl-carrier protein] + NADP+ <=> Acetoacetyl-[acp] + NADPH + H+ (R04533, EC 1.1.1.100). Catalysed by 3-oxoacyl-[acyl-carrier protein] reductase: EQG49_01165, EQG49_05730.
Step 3: (3R)-3-Hydroxybutanoyl-[acyl-carrier protein] <=> But-2-enoyl-[acyl-carrier protein]. (3R)-3-Hydroxybutanoyl-[acyl-carrier protein] <=> But-2-enoyl-[acyl-carrier protein] + H2O (R04428, EC 4.2.1.59). Catalysed by 3-hydroxyacyl-[acyl-carrier-protein] dehydratase: fabZ (EQG49_01150), fabZ (EQG49_01190).
Step 4: But-2-enoyl-[acyl-carrier protein] <=> Butyryl-[acp]. Butyryl-[acp] + NAD+ <=> But-2-enoyl-[acyl-carrier protein] + NADH + H+ (R04429, EC 1.3.1.9). Catalysed by enoyl-[acyl-carrier protein] reductase II: EQG49_01175.
Step 5: Butyryl-[acp] + Malonyl-[acyl-carrier protein] <=> 3-Oxohexanoyl-[acp]. Butyryl-[acp] + Malonyl-[acyl-carrier protein] <=> 3-Oxohexanoyl-[acp] + CO2 + Acyl-carrier protein (R04952, EC 2.3.1.179). Catalysed by 3-oxoacyl-[acyl-carrier-protein] synthase II: fabF.
Step 6: 3-Oxohexanoyl-[acp] <=> (3R)-3-Hydroxyhexanoyl-[acyl-carrier protein]. (3R)-3-Hydroxyhexanoyl-[acyl-carrier protein] + NADP+ <=> 3-Oxohexanoyl-[acp] + NADPH + H+ (R04953, EC 1.1.1.100). Catalysed by 3-oxoacyl-[acyl-carrier protein] reductase: EQG49_01165, EQG49_05730.
Step 7: (3R)-3-Hydroxyhexanoyl-[acyl-carrier protein] <=> trans-Hex-2-enoyl-[acp]. (3R)-3-Hydroxyhexanoyl-[acyl-carrier protein] <=> trans-Hex-2-enoyl-[acp] + H2O (R04954, EC 4.2.1.59). Catalysed by 3-hydroxyacyl-[acyl-carrier-protein] dehydratase: fabZ.
Step 8: trans-Hex-2-enoyl-[acp] <=> Hexanoyl-[acp]. Hexanoyl-[acp] + NAD+ <=> trans-Hex-2-enoyl-[acp] + NADH + H+ (R04955, EC 1.3.1.9). Catalysed by enoyl-[acyl-carrier protein] reductase II: EQG49_01175.
Step 9: Hexanoyl-[acp] + Malonyl-[acyl-carrier protein] <=> 3-Oxooctanoyl-[acp]. Hexanoyl-[acp] + Malonyl-[acyl-carrier protein] <=> 3-Oxooctanoyl-[acp] + CO2 + Acyl-carrier protein (R04957, EC 2.3.1.179). Catalysed by 3-oxoacyl-[acyl-carrier-protein] synthase II: fabF.
Step 10: 3-Oxooctanoyl-[acp] <=> (3R)-3-Hydroxyoctanoyl-[acyl-carrier protein]. (3R)-3-Hydroxyoctanoyl-[acyl-carrier protein] + NADP+ <=> 3-Oxooctanoyl-[acp] + NADPH + H+ (R04536, EC 1.1.1.100). Catalysed by 3-oxoacyl-[acyl-carrier protein] reductase: EQG49_01165, EQG49_05730.
Step 11: (3R)-3-Hydroxyoctanoyl-[acyl-carrier protein] <=> trans-Oct-2-enoyl-[acp]. (3R)-3-Hydroxyoctanoyl-[acyl-carrier protein] <=> trans-Oct-2-enoyl-[acp] + H2O (R04537, EC 4.2.1.59). Catalysed by 3-hydroxyacyl-[acyl-carrier-protein] dehydratase: fabZ.
Step 12: trans-Oct-2-enoyl-[acp] <=> Octanoyl-[acp]. Octanoyl-[acp] + NAD+ <=> trans-Oct-2-enoyl-[acp] + NADH + H+ (R04958, EC 1.3.1.9). Catalysed by enoyl-[acyl-carrier protein] reductase II: EQG49_01175.
Step 13: Octanoyl-[acp] + Malonyl-[acyl-carrier protein] <=> 3-Oxodecanoyl-[acp]. Octanoyl-[acp] + Malonyl-[acyl-carrier protein] <=> 3-Oxodecanoyl-[acp] + CO2 + Acyl-carrier protein (R04960, EC 2.3.1.179). Catalysed by 3-oxoacyl-[acyl-carrier-protein] synthase II: fabF.
Step 14: 3-Oxodecanoyl-[acp] <=> (3R)-3-Hydroxydecanoyl-[acyl-carrier protein]. (3R)-3-Hydroxydecanoyl-[acyl-carrier protein] + NADP+ <=> 3-Oxodecanoyl-[acp] + NADPH (R04534, EC 1.1.1.100). Catalysed by 3-oxoacyl-[acyl-carrier protein] reductase: EQG49_01165, EQG49_05730.
Step 15: (3R)-3-Hydroxydecanoyl-[acyl-carrier protein] <=> trans-Dec-2-enoyl-[acp]. (3R)-3-Hydroxydecanoyl-[acyl-carrier protein] <=> trans-Dec-2-enoyl-[acp] + H2O (R04535, EC 4.2.1.59). Catalysed by 3-hydroxyacyl-[acyl-carrier-protein] dehydratase: fabZ.
Step 16: trans-Dec-2-enoyl-[acp] <=> Decanoyl-[acp]. Decanoyl-[acp] + NAD+ <=> trans-Dec-2-enoyl-[acp] + NADH + H+ (R04961, EC 1.3.1.9). Catalysed by enoyl-[acyl-carrier protein] reductase II: EQG49_01175.
Step 17: Decanoyl-[acp] + Malonyl-[acyl-carrier protein] <=> 3-Oxododecanoyl-[acp]. Decanoyl-[acp] + Malonyl-[acyl-carrier protein] <=> 3-Oxododecanoyl-[acp] + CO2 + Acyl-carrier protein (R04963, EC 2.3.1.179). Catalysed by 3-oxoacyl-[acyl-carrier-protein] synthase II: fabF.
Step 18: 3-Oxododecanoyl-[acp] <=> (3R)-3-Hydroxydodecanoyl-[acyl-carrier protein]. (3R)-3-Hydroxydodecanoyl-[acyl-carrier protein] + NADP+ <=> 3-Oxododecanoyl-[acp] + NADPH + H+ (R04964, EC 1.1.1.100). Catalysed by 3-oxoacyl-[acyl-carrier protein] reductase: EQG49_01165, EQG49_05730.
Step 19: (3R)-3-Hydroxydodecanoyl-[acyl-carrier protein] <=> trans-Dodec-2-enoyl-[acp]. (3R)-3-Hydroxydodecanoyl-[acyl-carrier protein] <=> trans-Dodec-2-enoyl-[acp] + H2O (R04965, EC 4.2.1.59). Catalysed by 3-hydroxyacyl-[acyl-carrier-protein] dehydratase: fabZ.
Step 20: trans-Dodec-2-enoyl-[acp] <=> Dodecanoyl-[acyl-carrier protein]. Dodecanoyl-[acyl-carrier protein] + NAD+ <=> trans-Dodec-2-enoyl-[acp] + NADH + H+ (R04724, EC 1.3.1.9). Catalysed by enoyl-[acyl-carrier protein] reductase II: EQG49_01175.
Step 21: Dodecanoyl-[acyl-carrier protein] + Malonyl-[acyl-carrier protein] <=> 3-Oxotetradecanoyl-[acp]. Dodecanoyl-[acyl-carrier protein] + Malonyl-[acyl-carrier protein] <=> 3-Oxotetradecanoyl-[acp] + CO2 + Acyl-carrier protein (R04726, EC 2.3.1.179). Catalysed by 3-oxoacyl-[acyl-carrier-protein] synthase II: fabF.
Step 22: 3-Oxotetradecanoyl-[acp] <=> (3R)-3-Hydroxytetradecanoyl-[acyl-carrier protein]. (3R)-3-Hydroxytetradecanoyl-[acyl-carrier protein] + NADP+ <=> 3-Oxotetradecanoyl-[acp] + NADPH + H+ (R04566, EC 1.1.1.100). Catalysed by 3-oxoacyl-[acyl-carrier protein] reductase: EQG49_01165, EQG49_05730.
Step 23: (3R)-3-Hydroxytetradecanoyl-[acyl-carrier protein] <=> trans-Tetradec-2-enoyl-[acp]. (3R)-3-Hydroxytetradecanoyl-[acyl-carrier protein] <=> trans-Tetradec-2-enoyl-[acp] + H2O (R04568, EC 4.2.1.59). Catalysed by 3-hydroxyacyl-[acyl-carrier-protein] dehydratase: fabZ.
Step 24: trans-Tetradec-2-enoyl-[acp] <=> Tetradecanoyl-[acp]. Tetradecanoyl-[acp] + NAD+ <=> trans-Tetradec-2-enoyl-[acp] + NADH + H+ (R04966, EC 1.3.1.9). Catalysed by enoyl-[acyl-carrier protein] reductase II: EQG49_01175.
Step 25: Tetradecanoyl-[acp] + Malonyl-[acyl-carrier protein] <=> 3-Oxohexadecanoyl-[acp]. Tetradecanoyl-[acp] + Malonyl-[acyl-carrier protein] <=> 3-Oxohexadecanoyl-[acp] + CO2 + Acyl-carrier protein (R04968, EC 2.3.1.179). Catalysed by 3-oxoacyl-[acyl-carrier-protein] synthase II: fabF.
Step 26: 3-Oxohexadecanoyl-[acp] <=> (3R)-3-Hydroxypalmitoyl-[acyl-carrier protein]. (3R)-3-Hydroxypalmitoyl-[acyl-carrier protein] + NADP+ <=> 3-Oxohexadecanoyl-[acp] + NADPH + H+ (R04543, EC 1.1.1.100). Catalysed by 3-oxoacyl-[acyl-carrier protein] reductase: EQG49_01165, EQG49_05730.
Step 27: (3R)-3-Hydroxypalmitoyl-[acyl-carrier protein] <=> trans-Hexadec-2-enoyl-[acp]. (3R)-3-Hydroxypalmitoyl-[acyl-carrier protein] <=> trans-Hexadec-2-enoyl-[acp] + H2O (R04544, EC 4.2.1.59). Catalysed by 3-hydroxyacyl-[acyl-carrier-protein] dehydratase: fabZ.
Step 28: trans-Hexadec-2-enoyl-[acp] <=> Hexadecanoyl-[acp]. Hexadecanoyl-[acp] + NAD+ <=> trans-Hexadec-2-enoyl-[acp] + NADH + H+ (R04969, EC 1.3.1.9). Catalysed by enoyl-[acyl-carrier protein] reductase II: EQG49_01175.

Reaction sequence 2:
Step 1: 5-Phospho-alpha-D-ribose 1-diphosphate + L-Glutamine <=> 5-Phosphoribosylamine. 5-Phosphoribosylamine + Diphosphate + L-Glutamate <=> L-Glutamine + 5-Phospho-alpha-D-ribose 1-diphosphate + H2O (R01072, EC 2.4.2.14). Catalysed by amidophosphoribosyltransferase: EQG49_02980.
Step 2: 5-Phosphoribosylamine <=> 5'-Phosphoribosylglycinamide. ATP + 5-Phosphoribosylamine + Glycine <=> ADP + Orthophosphate + 5'-Phosphoribosylglycinamide (R04144, EC 6.3.4.13). Catalysed by phosphoribosylamine---glycine ligase: purD (EQG49_02960).
Step 3: 5'-Phosphoribosylglycinamide <=> 5'-Phosphoribosyl-N-formylglycinamide. 10-Formyltetrahydrofolate + 5'-Phosphoribosylglycinamide <=> Tetrahydrofolate + 5'-Phosphoribosyl-N-formylglycinamide (R04325, EC 2.1.2.2). Catalysed by phosphoribosylglycinamide formyltransferase 1: purN (EQG49_02970).
Step 4: 5'-Phosphoribosyl-N-formylglycinamide <=> 2-(Formamido)-N1-(5'-phosphoribosyl)acetamidine. ATP + 5'-Phosphoribosyl-N-formylglycinamide + L-Glutamine + H2O <=> ADP + Orthophosphate + 2-(Formamido)-N1-(5'-phosphoribosyl)acetamidine + L-Glutamate (R04463, EC 6.3.5.3). Catalysed by phosphoribosylformylglycinamidine synthase subunit PurS: purS (EQG49_02995); phosphoribosylformylglycinamidine synthase subunit PurQ / glutaminase: purQ (EQG49_02990); phosphoribosylformylglycinamidine synthase subunit PurL: purL (EQG49_02985).
Step 5: 2-(Formamido)-N1-(5'-phosphoribosyl)acetamidine <=> Aminoimidazole ribotide. ATP + 2-(Formamido)-N1-(5'-phosphoribosyl)acetamidine <=> ADP + Orthophosphate + Aminoimidazole ribotide (R04208, EC 6.3.3.1). Catalysed by phosphoribosylformylglycinamidine cyclo-ligase: EQG49_02975.
Step 6: Aminoimidazole ribotide <=> 5-Carboxyamino-1-(5-phospho-D-ribosyl)imidazole. ATP + Aminoimidazole ribotide + HCO3- <=> ADP + Orthophosphate + 5-Carboxyamino-1-(5-phospho-D-ribosyl)imidazole (R07404, EC 6.3.4.18). Catalysed by 5-(carboxyamino)imidazole ribonucleotide synthase: purK (EQG49_03005), EQG49_04855.
Step 7: 5-Carboxyamino-1-(5-phospho-D-ribosyl)imidazole <=> 1-(5-Phospho-D-ribosyl)-5-amino-4-imidazolecarboxylate (R07405, EC 5.4.99.18). Catalysed by 5-(carboxyamino)imidazole ribonucleotide mutase: purE (EQG49_03010).
Step 8: 1-(5-Phospho-D-ribosyl)-5-amino-4-imidazolecarboxylate <=> 1-(5'-Phosphoribosyl)-5-amino-4-(N-succinocarboxamide)-imidazole. ATP + 1-(5-Phospho-D-ribosyl)-5-amino-4-imidazolecarboxylate + L-Aspartate <=> ADP + Orthophosphate + 1-(5'-Phosphoribosyl)-5-amino-4-(N-succinocarboxamide)-imidazole (R04591, EC 6.3.2.6). Catalysed by phosphoribosylaminoimidazole-succinocarboxamide synthase: EQG49_03000.
Step 9: 1-(5'-Phosphoribosyl)-5-amino-4-(N-succinocarboxamide)-imidazole <=> 1-(5'-Phosphoribosyl)-5-amino-4-imidazolecarboxamide. 1-(5'-Phosphoribosyl)-5-amino-4-(N-succinocarboxamide)-imidazole <=> Fumarate + 1-(5'-Phosphoribosyl)-5-amino-4-imidazolecarboxamide (R04559, EC 4.3.2.2). Catalysed by adenylosuccinate lyase: purB (EQG49_02135).
Step 10: 1-(5'-Phosphoribosyl)-5-amino-4-imidazolecarboxamide <=> 1-(5'-Phosphoribosyl)-5-formamido-4-imidazolecarboxamide. 10-Formyltetrahydrofolate + 1-(5'-Phosphoribosyl)-5-amino-4-imidazolecarboxamide <=> Tetrahydrofolate + 1-(5'-Phosphoribosyl)-5-formamido-4-imidazolecarboxamide (R04560, EC 2.1.2.3). Catalysed by phosphoribosylaminoimidazolecarboxamide formyltransferase / IMP cyclohydrolase: purH (EQG49_02965).
Step 11: 1-(5'-Phosphoribosyl)-5-formamido-4-imidazolecarboxamide <=> IMP. IMP + H2O <=> 1-(5'-Phosphoribosyl)-5-formamido-4-imidazolecarboxamide (R01127, EC 3.5.4.10). Catalysed by phosphoribosylaminoimidazolecarboxamide formyltransferase / IMP cyclohydrolase: purH.

Reaction sequence 3:
Step 1: ADP <=> dADP. dADP + Thioredoxin disulfide + H2O <=> Thioredoxin + ADP (R02017, EC 1.17.4.1). Catalysed by ribonucleoside-diphosphate reductase alpha chain: nrdE (EQG49_04690); ribonucleoside-diphosphate reductase beta chain: nrdF (EQG49_04695).
Step 2: dADP <=> dATP. ATP + dADP <=> ADP + dATP (R01137, EC 2.7.4.6). Catalysed by nucleoside-diphosphate kinase: EQG49_01075.
Step 3: New starting compound: GDP <=> dGDP. dGDP + Thioredoxin disulfide + H2O <=> GDP + Thioredoxin (R02019, EC 1.17.4.1). Catalysed by ribonucleoside-diphosphate reductase alpha chain: nrdE; ribonucleoside-diphosphate reductase beta chain: nrdF.
Step 4: dGDP <=> dGTP. ATP + dGDP <=> ADP + dGTP (R01857, EC 2.7.4.6). Catalysed by nucleoside-diphosphate kinase: EQG49_01075.
Step 5: New starting compound: CDP <=> dCDP. dCDP + Thioredoxin disulfide + H2O <=> Thioredoxin + CDP (R02024, EC 1.17.4.1). Catalysed by ribonucleoside-diphosphate reductase alpha chain: nrdE; ribonucleoside-diphosphate reductase beta chain: nrdF.
Step 6: dCDP <=> dCTP. ATP + dCDP <=> ADP + dCTP (R02326, EC 2.7.4.6). Catalysed by nucleoside-diphosphate kinase: EQG49_01075.
Step 7: New starting compound: UDP <=> dUDP. dUDP + Thioredoxin disulfide + H2O <=> Thioredoxin + UDP (R02018, EC 1.17.4.1). Catalysed by ribonucleoside-diphosphate reductase alpha chain: nrdE; ribonucleoside-diphosphate reductase beta chain: nrdF.
Step 8: dUDP <=> dUTP. ATP + dUDP <=> ADP + dUTP (R02331, EC 2.7.4.6). Catalysed by nucleoside-diphosphate kinase: EQG49_01075.

Reaction sequence 4:
Step 1: D-Fructose 6-phosphate <=> D-Glucosamine 6-phosphate. L-Glutamine + D-Fructose 6-phosphate <=> L-Glutamate + D-Glucosamine 6-phosphate (R00768, EC 2.6.1.16). Catalysed by glutamine---fructose-6-phosphate transaminase (isomerizing): glmS (EQG49_03850).
Step 2: D-Glucosamine 6-phosphate <=> alpha-D-Glucosamine 1-phosphate. alpha-D-Glucosamine 1-phosphate <=> D-Glucosamine 6-phosphate (R02060, EC 5.4.2.10). Catalysed by phosphoglucosamine mutase: EQG49_03855.
Step 3: alpha-D-Glucosamine 1-phosphate <=> N-Acetyl-alpha-D-glucosamine 1-phosphate. Acetyl-CoA + alpha-D-Glucosamine 1-phosphate <=> CoA + N-Acetyl-alpha-D-glucosamine 1-phosphate (R05332, EC 2.3.1.157). Catalysed by bifunctional UDP-N-acetylglucosamine pyrophosphorylase / glucosamine-1-phosphate N-acetyltransferase: glmU (EQG49_06490).
Step 4: N-Acetyl-alpha-D-glucosamine 1-phosphate <=> UDP-N-acetyl-alpha-D-glucosamine. UTP + N-Acetyl-alpha-D-glucosamine 1-phosphate <=> Diphosphate + UDP-N-acetyl-alpha-D-glucosamine (R00416, EC 2.7.7.23). Catalysed by bifunctional UDP-N-acetylglucosamine pyrophosphorylase / glucosamine-1-phosphate N-acetyltransferase: glmU.
Step 5: UDP-N-acetyl-alpha-D-glucosamine <=> UDP-N-acetyl-3-(1-carboxyvinyl)-D-glucosamine. Phosphoenolpyruvate + UDP-N-acetyl-alpha-D-glucosamine <=> UDP-N-acetyl-3-(1-carboxyvinyl)-D-glucosamine + Orthophosphate (R00660, EC 2.5.1.7). Catalysed by UDP-N-acetylglucosamine 1-carboxyvinyltransferase: EQG49_08205.
Step 6: UDP-N-acetyl-3-(1-carboxyvinyl)-D-glucosamine <=> UDP-N-acetylmuramate. UDP-N-acetylmuramate + NAD+ <=> UDP-N-acetyl-3-(1-carboxyvinyl)-D-glucosamine + NADH + H+ (R03191, EC 1.3.1.98). Catalysed by UDP-N-acetylmuramate dehydrogenase: murB (EQG49_03710). Alternatively: UDP-N-acetylmuramate + NADP+ <=> UDP-N-acetyl-3-(1-carboxyvinyl)-D-glucosamine + NADPH + H+ (R03192, EC 1.3.1.98). Catalysed by UDP-N-acetylmuramate dehydrogenase: murB.

Reaction sequence 5:
Step 1: Glycerone phosphate <=> D-Glyceraldehyde 3-phosphate. D-Glyceraldehyde 3-phosphate <=> Glycerone phosphate (R01015, EC 5.3.1.1). Catalysed by triosephosphate isomerase (TIM): EQG49_09215.
Step 2: D-Glyceraldehyde 3-phosphate <=> 3-Phospho-D-glyceroyl phosphate. D-Glyceraldehyde 3-phosphate + Orthophosphate + NAD+ <=> 3-Phospho-D-glyceroyl phosphate + NADH + H+ (R01061, EC 1.2.1.12). Catalysed by glyceraldehyde 3-phosphate dehydrogenase (phosphorylating): gap (EQG49_09175).
Step 3: 3-Phospho-D-glyceroyl phosphate <=> 3-Phospho-D-glycerate. ATP + 3-Phospho-D-glycerate <=> ADP + 3-Phospho-D-glyceroyl phosphate (R01512, EC 2.7.2.3). Catalysed by phosphoglycerate kinase: EQG49_09180.
Step 4: 3-Phospho-D-glycerate <=> 2-Phospho-D-glycerate. 2-Phospho-D-glycerate <=> 3-Phospho-D-glycerate (R01518, EC 5.4.2.11). Catalysed by 2,3-bisphosphoglycerate-dependent phosphoglycerate mutase: EQG49_05640, EQG49_08080.
Step 5: 2-Phospho-D-glycerate <=> Phosphoenolpyruvate. 2-Phospho-D-glycerate <=> Phosphoenolpyruvate + H2O (R00658, EC 4.2.1.11). Catalysed by enolase 1/2/3: EQG49_09220.
Step 6: Phosphoenolpyruvate <=> Pyruvate. ATP + Pyruvate <=> ADP + Phosphoenolpyruvate (R00200, EC 2.7.1.40). Catalysed by pyruvate kinase: pyk (EQG49_11400).

Reaction sequence 6:
Step 1: UDP <=> dUDP. Reaction R02018 (nrdE, nrdF), as in step 7 of reaction sequence 3.
Step 2: dUDP <=> dUTP. Reaction R02331 (EQG49_01075), as in step 8 of reaction sequence 3.
Step 3: dUTP <=> dUMP. dUTP + H2O <=> dUMP + Diphosphate (R02100, EC 3.6.1.23). Catalysed by dUTP diphosphatase: EQG49_04815.
Step 4: dUMP <=> dTMP. dUMP + 5,10-Methylenetetrahydrofolate <=> Dihydrofolate + dTMP (R02101, EC 2.1.1.45). Catalysed by thymidylate synthase: EQG49_12215.
Step 5: dTMP <=> dTDP. ATP + dTMP <=> ADP + dTDP (R02094, EC 2.7.4.9). Catalysed by dTMP kinase: EQG49_08815.
Step 6: dTDP <=> dTTP. ATP + dTDP <=> ADP + dTTP (R02093, EC 2.7.4.6). Catalysed by nucleoside-diphosphate kinase: EQG49_01075.

Reaction sequence 7:
Step 1: IMP <=> Xanthosine 5'-phosphate. IMP + NAD+ + H2O <=> Xanthosine 5'-phosphate + NADH + H+ (R01130, EC 1.1.1.205). Catalysed by IMP dehydrogenase: EQG49_05645.
Step 2: Xanthosine 5'-phosphate <=> GMP. ATP + Xanthosine 5'-phosphate + Ammonia <=> AMP + Diphosphate + GMP (R01230, EC 6.3.5.2). Catalysed by GMP synthase (glutamine-hydrolysing): guaA (EQG49_05650). Alternatively: ATP + Xanthosine 5'-phosphate + L-Glutamine + H2O <=> AMP + Diphosphate + GMP + L-Glutamate (R01231, EC 6.3.5.2). Catalysed by GMP synthase (glutamine-hydrolysing): guaA.
Step 3: GMP <=> GDP. ATP + GMP <=> ADP + GDP (R00332, EC 2.7.4.8). Catalysed by guanylate kinase: EQG49_01835, EQG49_08500.
Step 4: GDP <=> GTP. ATP + GDP <=> ADP + GTP (R00330, EC 2.7.4.6). Catalysed by nucleoside-diphosphate kinase: EQG49_01075.

Reaction sequence 8:
Step 1: UMP <=> UDP. ATP + UMP <=> ADP + UDP (R00158, EC 2.7.4.22). Catalysed by uridylate kinase: EQG49_02055.
Step 2: UDP <=> UTP. ATP + UDP <=> ADP + UTP (R00156, EC 2.7.4.6). Catalysed by nucleoside-diphosphate kinase: EQG49_01075.
Step 3: UTP <=> CTP. ATP + UTP + Ammonia <=> ADP + Orthophosphate + CTP (R00571, EC 6.3.4.2). Catalysed by CTP synthase: EQG49_08200. Alternatively: ATP + UTP + L-Glutamine + H2O <=> ADP + Orthophosphate + CTP + L-Glutamate (R00573, EC 6.3.4.2). Catalysed by CTP synthase: EQG49_08200.
Step 4: CTP <=> CDP. ATP + CDP <=> ADP + CTP (R00570, EC 2.7.4.6). Catalysed by nucleoside-diphosphate kinase: EQG49_01075.

Reaction sequence 9:
Step 1: beta-D-Glucose 6-phosphate <=> D-Glucono-1,5-lactone 6-phosphate. beta-D-Glucose 6-phosphate + NADP+ <=> D-Glucono-1,5-lactone 6-phosphate + NADPH + H+ (R02736, EC 1.1.1.363, 1.1.1.49). Catalysed by glucose-6-phosphate 1-dehydrogenase: EQG49_06275. Alternatively: beta-D-Glucose 6-phosphate + NAD+ <=> D-Glucono-1,5-lactone 6-phosphate + NADH + H+ (R10907, EC 1.1.1.363). Catalysed by glucose-6-phosphate 1-dehydrogenase: EQG49_06275.
Step 2: D-Glucono-1,5-lactone 6-phosphate <=> 6-Phospho-D-gluconate. D-Glucono-1,5-lactone 6-phosphate + H2O <=> 6-Phospho-D-gluconate (R02035, EC 3.1.1.31). Catalysed by 6-phosphogluconolactonase: EQG49_03130.
Step 3: 6-Phospho-D-gluconate <=> D-Ribulose 5-phosphate. 6-Phospho-D-gluconate + NADP+ <=> D-Ribulose 5-phosphate + CO2 + NADPH + H+ (R01528, EC 1.1.1.44). Catalysed by 6-phosphogluconate dehydrogenase: gndA (EQG49_07230), gnd (EQG49_08230). Alternatively: 6-Phospho-D-gluconate + NAD+ <=> D-Ribulose 5-phosphate + CO2 + NADH + H+ (R10221, EC 1.1.1.343). Catalysed by 6-phosphogluconate dehydrogenase: gndA, gnd.

Reaction sequence 10:
Step 1: Pantothenate <=> D-4'-Phosphopantothenate. ATP + Pantothenate <=> ADP + D-4'-Phosphopantothenate (R03018, EC 2.7.1.33). Catalysed by type I pantothenate kinase: EQG49_07925.
Step 2: D-4'-Phosphopantothenate <=> (R)-4'-Phosphopantothenoyl-L-cysteine. CTP + D-4'-Phosphopantothenate + L-Cysteine <=> CMP + Diphosphate + (R)-4'-Phosphopantothenoyl-L-cysteine (R04231, EC 6.3.2.5). Catalysed by phosphopantothenoylcysteine decarboxylase / phosphopantothenate---cysteine ligase: coaBC (EQG49_01275).
Step 3: (R)-4'-Phosphopantothenoyl-L-cysteine <=> Pantetheine 4'-phosphate. (R)-4'-Phosphopantothenoyl-L-cysteine <=> Pantetheine 4'-phosphate + CO2 (R03269, EC 4.1.1.36). Catalysed by phosphopantothenoylcysteine decarboxylase / phosphopantothenate---cysteine ligase: coaBC.
Step 4: Pantetheine 4'-phosphate <=> Dephospho-CoA. ATP + Pantetheine 4'-phosphate <=> Diphosphate + Dephospho-CoA (R03035, EC 2.7.7.3). Catalysed by pantetheine-phosphate adenylyltransferase: coaD (EQG49_10750).
Step 5: Dephospho-CoA <=> CoA. ATP + Dephospho-CoA <=> ADP + CoA (R00130, EC 2.7.1.24). Catalysed by dephospho-CoA kinase: EQG49_01840.

Reaction sequence 11:
Step 1: IMP <=> N6-(1,2-Dicarboxyethyl)-AMP. GTP + IMP + L-Aspartate <=> GDP + Orthophosphate + N6-(1,2-Dicarboxyethyl)-AMP (R01135, EC 6.3.4.4). Catalysed by adenylosuccinate synthase: EQG49_02140.
Step 2: N6-(1,2-Dicarboxyethyl)-AMP <=> AMP. N6-(1,2-Dicarboxyethyl)-AMP <=> Fumarate + AMP (R01083, EC 4.3.2.2). Catalysed by adenylosuccinate lyase: purB.
Step 3: AMP <=> ADP. ATP + AMP <=> 2 ADP (R00127, EC 2.7.4.3). Catalysed by adenylate kinase: EQG49_05810.
Step 4: ADP <=> ATP. ATP + NDP <=> ADP + Nucleoside triphosphate (R00331, EC 2.7.4.6). Catalysed by nucleoside-diphosphate kinase: EQG49_01075.

Reaction sequence 12:
Step 1: Tetrahydrofolate <=> 5,10-Methylenetetrahydrofolate. 5,10-Methylenetetrahydrofolate + Glycine + H2O <=> Tetrahydrofolate + L-Serine (R00945, EC 2.1.2.1). Catalysed by glycine hydroxymethyltransferase: EQG49_09740.
Step 2: 5,10-Methylenetetrahydrofolate <=> 5,10-Methenyltetrahydrofolate. 5,10-Methylenetetrahydrofolate + NADP+ <=> 5,10-Methenyltetrahydrofolate + NADPH (R01220, EC 1.5.1.5). Catalysed by methylenetetrahydrofolate dehydrogenase (NADP+) / methenyltetrahydrofolate cyclohydrolase: EQG49_09910.
Step 3: 5,10-Methenyltetrahydrofolate <=> 10-Formyltetrahydrofolate. 5,10-Methenyltetrahydrofolate + H2O <=> 10-Formyltetrahydrofolate + H+ (R01655, EC 3.5.4.9). Catalysed by methylenetetrahydrofolate dehydrogenase (NADP+) / methenyltetrahydrofolate cyclohydrolase: EQG49_09910.
Step 4: 10-Formyltetrahydrofolate <=> Tetrahydrofolate. Tetrahydrofolate + Formate + ATP <=> ADP + Orthophosphate + 10-Formyltetrahydrofolate (R00943, EC 6.3.4.3). Catalysed by formate--tetrahydrofolate ligase: EQG49_02955.

Reaction sequence 13 (genes listed for only part of it):
Step 1: D-Glucose 1-phosphate <=> UDP-glucose. UTP + D-Glucose 1-phosphate <=> Diphosphate + UDP-glucose (R00289, EC 2.7.7.9). Catalysed by UTP--glucose-1-phosphate uridylyltransferase: galU (EQG49_05170).
Step 2: UDP-glucose <=> Amylose. Reaction R00292.
Step 3: From the substrate of step 1: D-Glucose 1-phosphate <=> ADP-glucose. ATP + D-Glucose 1-phosphate <=> Diphosphate + ADP-glucose (R00948, EC 2.7.7.27). Catalysed by glucose-1-phosphate adenylyltransferase: EQG49_07720, glgD (EQG49_07725).
Step 4: ADP-glucose <=> Amylose. ADP-glucose + Amylose <=> ADP + Amylose (R02421, EC 2.4.1.21). Catalysed by starch synthase: glgA (EQG49_07730).
Step 5: Amylose <=> Starch (R02110, EC 2.4.1.18). Catalysed by 1,4-alpha-glucan branching enzyme: glgB (EQG49_07715).

Reaction sequence 14:
Step 1: 5-(2-Hydroxyethyl)-4-methylthiazole <=> 4-Methyl-5-(2-phosphooxyethyl)thiazole. ATP + 5-(2-Hydroxyethyl)-4-methylthiazole <=> ADP + 4-Methyl-5-(2-phosphooxyethyl)thiazole (R04448, EC 2.7.1.50). Catalysed by hydroxyethylthiazole kinase: thiM (EQG49_13530).
Step 2: New starting compound: 4-Amino-5-hydroxymethyl-2-methylpyrimidine <=> 4-Amino-2-methyl-5-(phosphooxymethyl)pyrimidine. ATP + 4-Amino-5-hydroxymethyl-2-methylpyrimidine <=> ADP + 4-Amino-2-methyl-5-(phosphooxymethyl)pyrimidine (R03471, EC 2.7.1.49). Catalysed by hydroxymethylpyrimidine/phosphomethylpyrimidine kinase: thiD (EQG49_07610), thiD (EQG49_13525).
Step 3: 4-Amino-2-methyl-5-(phosphooxymethyl)pyrimidine <=> 4-Amino-5-hydroxymethyl-2-methylpyrimidine diphosphate. ATP + 4-Amino-2-methyl-5-(phosphooxymethyl)pyrimidine <=> ADP + 4-Amino-5-hydroxymethyl-2-methylpyrimidine diphosphate (R04509, EC 2.7.4.7). Catalysed by hydroxymethylpyrimidine/phosphomethylpyrimidine kinase: thiD.
Step 4: 4-Amino-5-hydroxymethyl-2-methylpyrimidine diphosphate + 4-Methyl-5-(2-phosphooxyethyl)thiazole <=> Thiamin monophosphate. 4-Amino-5-hydroxymethyl-2-methylpyrimidine diphosphate + 4-Methyl-5-(2-phosphooxyethyl)thiazole <=> Diphosphate + Thiamin monophosphate (R03223, EC 2.5.1.3). Catalysed by thiamine-phosphate pyrophosphorylase: thiE (EQG49_13520).

Reaction sequence 15:
Step 1: Dimethylallyl diphosphate + Isopentenyl diphosphate <=> Geranyl diphosphate. Dimethylallyl diphosphate + Isopentenyl diphosphate <=> Diphosphate + Geranyl diphosphate (R01658, EC 2.5.1.1). Catalysed by geranylgeranyl diphosphate synthase, type II: EQG49_09925.
Step 2: Geranyl diphosphate + Isopentenyl diphosphate <=> trans,trans-Farnesyl diphosphate. Geranyl diphosphate + Isopentenyl diphosphate <=> Diphosphate + trans,trans-Farnesyl diphosphate (R02003, EC 2.5.1.10). Catalysed by geranylgeranyl diphosphate synthase, type II: EQG49_09925.
Step 3: trans,trans-Farnesyl diphosphate + Isopentenyl diphosphate <=> Geranylgeranyl diphosphate. trans,trans-Farnesyl diphosphate + Isopentenyl diphosphate <=> Diphosphate + Geranylgeranyl diphosphate (R02061, EC 2.5.1.29). Catalysed by geranylgeranyl diphosphate synthase, type II: EQG49_09925.

Reaction sequence 16:
Step 1: alpha-D-Glucose <=> alpha-D-Glucose 6-phosphate. ATP + alpha-D-Glucose <=> ADP + alpha-D-Glucose 6-phosphate (R01786, EC 2.7.1.2). Catalysed by glucokinase: EQG49_02035.
Step 2: alpha-D-Glucose 6-phosphate <=> D-Glucose 1-phosphate. D-Glucose 1-phosphate <=> alpha-D-Glucose 6-phosphate (R00959, EC 5.4.2.2). Catalysed by phosphoglucomutase: EQG49_05135.
Step 3: D-Glucose 1-phosphate <=> UDP-glucose. Reaction R00289 (galU), as in step 1 of reaction sequence 13.

Reaction sequence 17:
Step 1: D-Fructose 6-phosphate <=> D-arabino-Hex-3-ulose 6-phosphate. D-arabino-Hex-3-ulose 6-phosphate <=> D-Fructose 6-phosphate (R05339, EC 5.3.1.27). Catalysed by 6-phospho-3-hexuloisomerase: hxlB (EQG49_01010).
Step 2: D-arabino-Hex-3-ulose 6-phosphate <=> D-Ribulose 5-phosphate. D-Ribulose 5-phosphate + Formaldehyde <=> D-arabino-Hex-3-ulose 6-phosphate (R05338, EC 4.1.2.43). Catalysed by 3-hexulose-6-phosphate synthase: EQG49_01015.
Step 3: D-Ribulose 5-phosphate <=> D-Ribose 5-phosphate. D-Ribose 5-phosphate <=> D-Ribulose 5-phosphate (R01056, EC 5.3.1.6). Catalysed by ribose 5-phosphate isomerase A: rpiA (EQG49_04825).

Reaction sequence 18:
Step 1: Carbamoyl phosphate + L-Ornithine <=> L-Citrulline. Carbamoyl phosphate + L-Ornithine <=> Orthophosphate + L-Citrulline (R01398, EC 2.1.3.3). Catalysed by ornithine carbamoyltransferase: argF (EQG49_09160).
Step 2: L-Citrulline + L-Aspartate <=> N-(L-Arginino)succinate. ATP + L-Citrulline + L-Aspartate <=> AMP + Diphosphate + N-(L-Arginino)succinate (R01954, EC 6.3.4.5). Catalysed by argininosuccinate synthase: EQG49_13040.
Step 3: N-(L-Arginino)succinate <=> L-Arginine + Fumarate. N-(L-Arginino)succinate <=> Fumarate + L-Arginine (R01086, EC 4.3.2.1). Catalysed by argininosuccinate lyase: argH (EQG49_13045).

Reaction sequence 19:
Step 1: L-Serine <=> O-Acetyl-L-serine. L-Serine + Acetyl-CoA <=> O-Acetyl-L-serine + CoA (R00586, EC 2.3.1.30). Catalysed by serine O-acetyltransferase: EQG49_06755.
Step 2: O-Acetyl-L-serine + Hydrogen sulfide <=> L-Cysteine. O-Acetyl-L-serine + Hydrogen sulfide <=> L-Cysteine + Acetate (R00897, EC 2.5.1.47). Catalysed by cysteine synthase: cysK (EQG49_06750).

Reaction sequence 20:
Step 1: Acetyl-CoA <=> Acetyl phosphate. Acetyl-CoA + Orthophosphate <=> CoA + Acetyl phosphate (R00230, EC 2.3.1.8). Catalysed by phosphate acetyltransferase: pta (EQG49_09635).
Step 2: Acetyl phosphate <=> Acetate. ATP + Acetate <=> ADP + Acetyl phosphate (R00315, EC 2.7.2.1). Catalysed by acetate kinase: EQG49_02145, EQG49_02195.

Reaction sequence 21:
Step 1: UDP-glucose <=> UDP-alpha-D-galactose (R00291, EC 5.1.3.2). Catalysed by UDP-glucose 4-epimerase: galE (EQG49_08845).
Step 2: UDP-alpha-D-galactose <=> UDP-alpha-D-galactofuranose (R00505, EC 5.4.99.9). Catalysed by UDP-galactopyranose mutase: glf (EQG49_03555).

Reaction sequence 22:
Step 1: GTP <=> Formamidopyrimidine nucleoside triphosphate. GTP + H2O <=> Formamidopyrimidine nucleoside triphosphate (R00428, EC 3.5.4.16). Catalysed by GTP cyclohydrolase IA: folE (EQG49_01580).

Name of this pathway: Metabolic pathways - Periweissella cryptocerci
KEGG pathway wei01100
Class: Pathway map
